# Metabolic pathways - Pyricularia pennisetigena (part 3 of 9)
KEGG pathway ppei01100
Organism: Pyricularia pennisetigena (Eukaryotes > Fungi > Ascomycetes > Sordariomycetes)
The steps and any description are KEGG's general ones. This genome's genes are matched to them by orthology.

Phenylalanine biosynthesis, chorismate => phenylpyruvate => phenylalanine (module M00024, complete in this genome)
(3) Phenylpyruvate <=> L-Phenylalanine. L-Phenylalanine + 2-Oxoglutarate <=> Phenylpyruvate + L-Glutamate (R00694, EC 2.6.1.1, 2.6.1.5, 2.6.1.57, 2.6.1.9). Catalysed by histidinol-phosphate aminotransferase: PpBr36_04680; aromatic amino acid aminotransferase I / 2-aminoadipate transaminase: PpBr36_07692; aspartate aminotransferase, cytoplasmic: PpBr36_03441, PpBr36_04641; aspartate aminotransferase, mitochondrial: PpBr36_06126.

C10-C20 isoprenoid biosynthesis, non-plant eukaryotes (module M00367, complete in this genome)
(1) Dimethylallyl diphosphate + Isopentenyl diphosphate <=> Geranyl diphosphate. Dimethylallyl diphosphate + Isopentenyl diphosphate <=> Diphosphate + Geranyl diphosphate (R01658, EC 2.5.1.1). Catalysed by farnesyl diphosphate synthase: PpBr36_05525; geranylgeranyl diphosphate synthase, type III: PpBr36_01219, PpBr36_04217, PpBr36_08376, PpBr36_10628, PpBr36_10645.
(2) Geranyl diphosphate + Isopentenyl diphosphate <=> trans,trans-Farnesyl diphosphate. Geranyl diphosphate + Isopentenyl diphosphate <=> Diphosphate + trans,trans-Farnesyl diphosphate (R02003, EC 2.5.1.10). Catalysed by farnesyl diphosphate synthase: PpBr36_05525; geranylgeranyl diphosphate synthase, type III: PpBr36_01219, PpBr36_04217, PpBr36_08376, PpBr36_10628, PpBr36_10645.
(3) trans,trans-Farnesyl diphosphate + Isopentenyl diphosphate <=> Geranylgeranyl diphosphate. trans,trans-Farnesyl diphosphate + Isopentenyl diphosphate <=> Diphosphate + Geranylgeranyl diphosphate (R02061, EC 2.5.1.29). Catalysed by geranylgeranyl diphosphate synthase, type III: PpBr36_01219, PpBr36_04217, PpBr36_08376, PpBr36_10628, PpBr36_10645.

Proline biosynthesis, glutamate => proline (module M00015, complete in this genome)
(1) L-Glutamate <=> L-Glutamyl 5-phosphate. ATP + L-Glutamate <=> ADP + L-Glutamyl 5-phosphate (R00239, EC 2.7.2.11). Catalysed by glutamate 5-kinase: PpBr36_08688.
(2) L-Glutamyl 5-phosphate <=> L-Glutamate 5-semialdehyde. L-Glutamate 5-semialdehyde + Orthophosphate + NADP+ <=> L-Glutamyl 5-phosphate + NADPH + H+ (R03313, EC 1.2.1.41). Catalysed by glutamate-5-semialdehyde dehydrogenase: PpBr36_03152.
(3) L-Glutamate 5-semialdehyde <=> (S)-1-Pyrroline-5-carboxylate. L-Glutamate 5-semialdehyde <=> (S)-1-Pyrroline-5-carboxylate + H2O (R03314). Non-enzymatic.
(4) (S)-1-Pyrroline-5-carboxylate <=> L-Proline. L-Proline + NADP+ <=> (S)-1-Pyrroline-5-carboxylate + NADPH + H+ (R01251, EC 1.5.1.2). Catalysed by pyrroline-5-carboxylate reductase: PpBr36_05963.

Acylglycerol degradation (module M00098, complete in this genome)
(1) Triacylglycerol <=> 1,2-Diacyl-sn-glycerol. Triacylglycerol + H2O <=> 1,2-Diacyl-sn-glycerol + Fatty acid (R02250, EC 3.1.1.3). Catalysed by triacylglycerol lipase: PpBr36_08361; TAG lipase / steryl ester hydrolase / phospholipase A2 / LPA acyltransferase: PpBr36_02759; TAG lipase / lysophosphatidylethanolamine acyltransferase: PpBr36_07656.
(2) 1,2-Diacyl-sn-glycerol <=> 1-Acylglycerol. 1,2-Diacyl-sn-glycerol + H2O <=> 1-Acylglycerol + Fatty acid (R02687, EC 3.1.1.3). Catalysed by triacylglycerol lipase: PpBr36_08361; TAG lipase / steryl ester hydrolase / phospholipase A2 / LPA acyltransferase: PpBr36_02759; TAG lipase / lysophosphatidylethanolamine acyltransferase: PpBr36_07656.
(3) 1-Acylglycerol <=> Glycerol. 1-Acylglycerol + H2O <=> Glycerol + Fatty acid (R01351, EC 3.1.1.23). Catalysed by acylglycerol lipase: PpBr36_04475; acylglycerol lipase: PpBr36_02441.

UDP-Glc biosynthesis, Glc => UDP-Glc (module M00549, complete in this genome)
(1) alpha-D-Glucose <=> alpha-D-Glucose 6-phosphate. Reaction R01786 (PpBr36_07628, PpBr36_08534, PpBr36_09448), as in step 1 of module M00001.
(2) alpha-D-Glucose 6-phosphate <=> D-Glucose 1-phosphate. D-Glucose 1-phosphate <=> alpha-D-Glucose 6-phosphate (R00959, EC 5.4.2.2). Catalysed by phosphoglucomutase: PpBr36_05335.
(3) D-Glucose 1-phosphate <=> UDP-glucose. UTP + D-Glucose 1-phosphate <=> Diphosphate + UDP-glucose (R00289, EC 2.7.7.9). Catalysed by UTP--glucose-1-phosphate uridylyltransferase: PpBr36_01149.

Pectin degradation (module M00081, complete in this genome)
(1) Pectin <=> Pectate. Pectin + n H2O <=> n Methanol + Pectate (R02362, EC 3.1.1.11). Catalysed by pectinesterase: PpBr36_08539.
(2) Pectate <=> Digalacturonate. Pectate + H2O <=> Digalacturonate + Pectate (R02360, EC 3.2.1.15). Catalysed by polygalacturonase: PpBr36_00615.
(3) Digalacturonate <=> D-Galacturonate. Digalacturonate + H2O <=> 2 D-Galacturonate (R07413, EC 3.2.1.67). Catalysed by galacturan 1,4-alpha-galacturonidase: PpBr36_04986, PpBr36_09535.

Phosphatidylcholine (PC) biosynthesis, PE => PC (module M00091, complete in this genome)
(1) Phosphatidylethanolamine <=> Phosphatidyl-N-methylethanolamine. S-Adenosyl-L-methionine + Phosphatidylethanolamine <=> S-Adenosyl-L-homocysteine + Phosphatidyl-N-methylethanolamine (R02056, EC 2.1.1.17). Catalysed by phosphatidylethanolamine/phosphatidyl-N-methylethanolamine N-methyltransferase: PpBr36_00805; phosphatidylethanolamine N-methyltransferase: PpBr36_01739.
(2) Phosphatidyl-N-methylethanolamine <=> Phosphatidyl-N-dimethylethanolamine. S-Adenosyl-L-methionine + Phosphatidyl-N-methylethanolamine <=> S-Adenosyl-L-homocysteine + Phosphatidyl-N-dimethylethanolamine (R03424, EC 2.1.1.71). Catalysed by phosphatidylethanolamine/phosphatidyl-N-methylethanolamine N-methyltransferase: PpBr36_00805.
(3) Phosphatidyl-N-dimethylethanolamine <=> Phosphatidylcholine. S-Adenosyl-L-methionine + Phosphatidyl-N-dimethylethanolamine <=> S-Adenosyl-L-homocysteine + Phosphatidylcholine (R01320, EC 2.1.1.71). Catalysed by phosphatidylethanolamine/phosphatidyl-N-methylethanolamine N-methyltransferase: PpBr36_00805.

Phosphatidylethanolamine (PE) biosynthesis, ethanolamine => PE (module M00092, complete in this genome)
(1) Ethanolamine <=> Ethanolamine phosphate. ATP + Ethanolamine <=> ADP + Ethanolamine phosphate (R01468, EC 2.7.1.82). Catalysed by ethanolamine kinase: PpBr36_05201.
(2) Ethanolamine phosphate <=> CDP-ethanolamine. CTP + Ethanolamine phosphate <=> Diphosphate + CDP-ethanolamine (R02038, EC 2.7.7.14). Catalysed by ethanolamine-phosphate cytidylyltransferase: PpBr36_08196.
(3) CDP-ethanolamine <=> Phosphatidylethanolamine. CDP-ethanolamine + 1,2-Diacyl-sn-glycerol <=> CMP + Phosphatidylethanolamine (R02057, EC 2.7.8.1). Catalysed by ethanolaminephosphotransferase: PpBr36_05630, PpBr36_09809.

Glycogen biosynthesis, glucose-1P => glycogen/starch (module M00854, complete in this genome)
(1) D-Glucose 1-phosphate <=> UDP-glucose. Reaction R00289 (PpBr36_01149), as in step 3 of module M00549.
(2) UDP-glucose <=> Amylose. UDP-glucose + Amylose <=> UDP + Amylose (R00292, EC 2.4.1.11). Catalysed by glycogen synthase: PpBr36_01932; glycogenin: PpBr36_02405.
(3) From the substrate of step 1: D-Glucose 1-phosphate <=> ADP-glucose. Reaction R00948. No gene is listed for this step.
(4) ADP-glucose <=> Amylose. Reaction R02421. No gene is listed for this step.
(5) Amylose <=> Starch (R02110, EC 2.4.1.18). Catalysed by 1,4-alpha-glucan branching enzyme: PpBr36_06312.

Ergothioneine biosynthesis, fungi, histidine => ergothioneine (module M01061, complete in this genome)
(1) L-Histidine <=> Hercynine. L-Histidine + 3 S-Adenosyl-L-methionine + H+ <=> Hercynine + 3 S-Adenosyl-L-homocysteine (R01169, EC 2.1.1.44). Catalysed by L-histidine Nalpha-methyltransferase / hercynylcysteine S-oxide synthase: PpBr36_02899.
(2) Hercynine <=> S-(Hercyn-2-yl)-L-cysteine S-oxide. Hercynine + L-Cysteine + Oxygen <=> S-(Hercyn-2-yl)-L-cysteine S-oxide + H2O (R11014, EC 1.21.3.10). Catalysed by L-histidine Nalpha-methyltransferase / hercynylcysteine S-oxide synthase: PpBr36_02899.
(3) S-(Hercyn-2-yl)-L-cysteine S-oxide <=> Ergothioneine. S-(Hercyn-2-yl)-L-cysteine S-oxide + Reduced acceptor <=> Ergothioneine + Pyruvate + Ammonia + Acceptor (R11023, EC 4.4.1.36). Catalysed by hercynylcysteine S-oxide lyase: PpBr36_04118.

GDP-Man biosynthesis, Man => GDP-Man (module M01015, complete in this genome)
(1) D-Mannose <=> D-Mannose 6-phosphate. ATP + D-Mannose <=> ADP + D-Mannose 6-phosphate (R01326, EC 2.7.1.1). Catalysed by hexokinase: PpBr36_07628, PpBr36_08534, PpBr36_09448.
(2) D-Mannose 6-phosphate <=> D-Mannose 1-phosphate (R01818, EC 5.4.2.8). Catalysed by phosphomannomutase: PpBr36_01154.
(3) D-Mannose 1-phosphate <=> GDP-mannose. GTP + D-Mannose 1-phosphate <=> Diphosphate + GDP-mannose (R00885, EC 2.7.7.13). Catalysed by mannose-1-phosphate guanylyltransferase: PpBr36_00799, PpBr36_02762.

Polyamine biosynthesis, arginine => ornithine => putrescine (module M00134, complete in this genome)
(1) L-Arginine <=> L-Ornithine. L-Arginine + H2O <=> L-Ornithine + Urea (R00551, EC 3.5.3.1). Catalysed by arginase: PpBr36_03953.
(2) L-Ornithine <=> Putrescine. L-Ornithine <=> Putrescine + CO2 (R00670, EC 4.1.1.17). Catalysed by ornithine decarboxylase: PpBr36_07024.

Glutathione biosynthesis, glutamate => glutathione (module M00118, complete in this genome)
(1) L-Glutamate <=> gamma-L-Glutamyl-L-cysteine. ATP + L-Glutamate + L-Cysteine <=> ADP + Orthophosphate + gamma-L-Glutamyl-L-cysteine (R00894, EC 6.3.2.2). Catalysed by glutamate---cysteine ligase catalytic subunit: PpBr36_01962; glutamate---cysteine ligase regulatory subunit: PpBr36_00853.
(2) gamma-L-Glutamyl-L-cysteine <=> Glutathione. ATP + gamma-L-Glutamyl-L-cysteine + Glycine <=> ADP + Orthophosphate + Glutathione (R00497, EC 6.3.2.3). Catalysed by glutathione synthase: PpBr36_06043.

Sphingosine degradation (module M00100, complete in this genome)
(1) Sphingosine <=> Sphingosine 1-phosphate. Sphingosine + ATP <=> Sphingosine 1-phosphate + ADP (R01926, EC 2.7.1.91). Catalysed by sphingosine kinase: PpBr36_03520.
(2) Sphingosine 1-phosphate <=> Ethanolamine phosphate. Sphingosine 1-phosphate <=> Ethanolamine phosphate + Hexadecenal (R06516, EC 4.1.2.27). Catalysed by sphinganine-1-phosphate aldolase: PpBr36_01798.

Glycogen degradation, glycogen => glucose-6P (module M00855, complete in this genome)
(1) Starch <=> D-Glucose 1-phosphate. Starch + Orthophosphate <=> Amylose + D-Glucose 1-phosphate (R02111, EC 2.4.1.1). Catalysed by glycogen phosphorylase: PpBr36_01345; glycogen debranching enzyme: PpBr36_09099.
(2) D-Glucose 1-phosphate <=> D-Glucose 6-phosphate (R08639, EC 5.4.2.2). Catalysed by phosphoglucomutase: PpBr36_05335.

Lipoic acid biosynthesis, eukaryotes, octanoyl-ACP => dihydrolipoyl-H (module M00882, complete in this genome)
(1) Octanoyl-[acp] <=> [Glycine cleavage system H]-N6-octanoyl-L-lysine. Octanoyl-[acp] + Glycine cleavage system H <=> [Glycine cleavage system H]-N6-octanoyl-L-lysine + Acyl-carrier protein (R12428, EC 2.3.1.181). Catalysed by lipoyl(octanoyl) transferase 2: PpBr36_10156.
(2) [Glycine cleavage system H]-N6-octanoyl-L-lysine <=> Dihydrolipoylprotein. [Glycine cleavage system H]-N6-octanoyl-L-lysine + [Fe-S] cluster scaffold protein carrying a [4Fe-4S]2+ cluster + 2 S-Adenosyl-L-methionine + 2 Reduced [2Fe-2S] ferredoxin + 8 H+ <=> Dihydrolipoylprotein + [Fe-S] cluster scaffold protein + 2 Hydrogen sulfide + 4 Fe2+ + 2 L-Methionine + 2 5'-Deoxyadenosine + 2 Oxidized [2Fe-2S] ferredoxin (R12424, EC 2.8.1.8). Catalysed by lipoyl synthase: PpBr36_09742.

Ferricrocin biosynthesis, ornithine => ferricrocin (module M01070, complete in this genome)
(1) L-Ornithine <=> N5-Hydroxy-L-ornithine. L-Ornithine + NADPH + H+ + Oxygen <=> N5-Hydroxy-L-ornithine + NADP+ + H2O (R10789, EC 1.14.13.195, 1.14.13.196). Catalysed by L-ornithine N5-monooxygenase: PpBr36_04702.
(2) N5-Hydroxy-L-ornithine <=> N5-Acetyl-N5-hydroxy-L-ornithine. N5-Hydroxy-L-ornithine + Acetyl-CoA <=> N5-Acetyl-N5-hydroxy-L-ornithine + CoA (R13749, EC 2.3.1.-). Catalysed by N5-hydroxyornithine acetyltransferase: PpBr36_10119.
(3) N5-Acetyl-N5-hydroxy-L-ornithine <=> Ferricrocin. 3 N5-Acetyl-N5-hydroxy-L-ornithine + 2 Glycine + L-Serine <=> Ferricrocin (R13750). Catalysed by ferricrocin synthase: PpBr36_04700.

beta-Oxidation (module M00087, partly present)
(1) Palmitoyl-CoA <=> trans-Hexadec-2-enoyl-CoA. Palmitoyl-CoA + FAD <=> trans-Hexadec-2-enoyl-CoA + FADH2 (R01279, EC 1.3.8.7). Catalysed by acyl-CoA dehydrogenase: PpBr36_05570.
(2) trans-Hexadec-2-enoyl-CoA <=> (S)-3-Hydroxyhexadecanoyl-CoA. (S)-3-Hydroxyhexadecanoyl-CoA <=> trans-Hexadec-2-enoyl-CoA + H2O (R04738, EC 4.2.1.17). Catalysed by enoyl-CoA hydratase: PpBr36_00875.
(3) (S)-3-Hydroxyhexadecanoyl-CoA <=> 3-Oxopalmitoyl-CoA. Reaction R04737. No gene is listed for this step.
(4) 3-Oxopalmitoyl-CoA <=> Tetradecanoyl-CoA + Acetyl-CoA. Tetradecanoyl-CoA + Acetyl-CoA <=> CoA + 3-Oxopalmitoyl-CoA (R03991, EC 2.3.1.16). Catalysed by acetyl-CoA acyltransferase 1: PpBr36_03142, PpBr36_04068, PpBr36_10166.
(5) Tetradecanoyl-CoA <=> trans-Tetradec-2-enoyl-CoA. Tetradecanoyl-CoA + FAD <=> trans-Tetradec-2-enoyl-CoA + FADH2 (R03990, EC 1.3.8.7). Catalysed by acyl-CoA dehydrogenase: PpBr36_05570.
(6) trans-Tetradec-2-enoyl-CoA <=> (S)-3-Hydroxytetradecanoyl-CoA. (S)-3-Hydroxytetradecanoyl-CoA <=> trans-Tetradec-2-enoyl-CoA + H2O (R04740, EC 4.2.1.17). Catalysed by enoyl-CoA hydratase: PpBr36_00875.
(7) (S)-3-Hydroxytetradecanoyl-CoA <=> 3-Oxotetradecanoyl-CoA. Reaction R04739. No gene is listed for this step.
(8) 3-Oxotetradecanoyl-CoA <=> Lauroyl-CoA + Acetyl-CoA. Lauroyl-CoA + Acetyl-CoA <=> CoA + 3-Oxotetradecanoyl-CoA (R03858, EC 2.3.1.16). Catalysed by acetyl-CoA acyltransferase 1: PpBr36_03142, PpBr36_04068, PpBr36_10166.
(9) Lauroyl-CoA <=> 2-trans-Dodecenoyl-CoA. Lauroyl-CoA + FAD <=> 2-trans-Dodecenoyl-CoA + FADH2 (R03857, EC 1.3.8.7). Catalysed by acyl-CoA dehydrogenase: PpBr36_05570.
(10) 2-trans-Dodecenoyl-CoA <=> (S)-3-Hydroxydodecanoyl-CoA. (S)-3-Hydroxydodecanoyl-CoA <=> 2-trans-Dodecenoyl-CoA + H2O (R04170, EC 4.2.1.17). Catalysed by enoyl-CoA hydratase: PpBr36_00875.
(11) (S)-3-Hydroxydodecanoyl-CoA <=> 3-Oxododecanoyl-CoA. Reaction R04741. No gene is listed for this step.
(12) 3-Oxododecanoyl-CoA <=> Decanoyl-CoA + Acetyl-CoA. Decanoyl-CoA + Acetyl-CoA <=> CoA + 3-Oxododecanoyl-CoA (R04742, EC 2.3.1.16). Catalysed by acetyl-CoA acyltransferase 1: PpBr36_03142, PpBr36_04068, PpBr36_10166.
(13) Decanoyl-CoA <=> trans-Dec-2-enoyl-CoA. Decanoyl-CoA + FAD <=> trans-Dec-2-enoyl-CoA + FADH2 (R04754, EC 1.3.8.7). Catalysed by acyl-CoA dehydrogenase: PpBr36_05570.
(14) trans-Dec-2-enoyl-CoA <=> (S)-Hydroxydecanoyl-CoA. (S)-Hydroxydecanoyl-CoA <=> trans-Dec-2-enoyl-CoA + H2O (R04744, EC 4.2.1.17). Catalysed by enoyl-CoA hydratase: PpBr36_00875.
(15) (S)-Hydroxydecanoyl-CoA <=> 3-Oxodecanoyl-CoA. Reaction R04743. No gene is listed for this step.
(16) 3-Oxodecanoyl-CoA <=> Octanoyl-CoA + Acetyl-CoA. Octanoyl-CoA + Acetyl-CoA <=> CoA + 3-Oxodecanoyl-CoA (R03778, EC 2.3.1.16). Catalysed by acetyl-CoA acyltransferase 1: PpBr36_03142, PpBr36_04068, PpBr36_10166.
(17) Octanoyl-CoA <=> trans-Oct-2-enoyl-CoA. Octanoyl-CoA + FAD <=> trans-Oct-2-enoyl-CoA + FADH2 (R03777, EC 1.3.8.7). Catalysed by acyl-CoA dehydrogenase: PpBr36_05570.
(18) trans-Oct-2-enoyl-CoA <=> (S)-3-Hydroxyoctanoyl-CoA. (S)-3-Hydroxyoctanoyl-CoA <=> trans-Oct-2-enoyl-CoA + H2O (R04746, EC 4.2.1.17). Catalysed by enoyl-CoA hydratase: PpBr36_00875.
(19) (S)-3-Hydroxyoctanoyl-CoA <=> 3-Oxooctanoyl-CoA. Reaction R04745. No gene is listed for this step.
(20) 3-Oxooctanoyl-CoA <=> Hexanoyl-CoA + Acetyl-CoA. Hexanoyl-CoA + Acetyl-CoA <=> CoA + 3-Oxooctanoyl-CoA (R04747, EC 2.3.1.16). Catalysed by acetyl-CoA acyltransferase 1: PpBr36_03142, PpBr36_04068, PpBr36_10166.
(21) Hexanoyl-CoA <=> trans-Hex-2-enoyl-CoA. Hexanoyl-CoA + FAD <=> trans-Hex-2-enoyl-CoA + FADH2 (R04751, EC 1.3.8.5, 1.3.8.7). Catalysed by acyl-CoA dehydrogenase: PpBr36_05570; short-chain 2-methylacyl-CoA dehydrogenase: PpBr36_04932.
(22) trans-Hex-2-enoyl-CoA <=> (S)-Hydroxyhexanoyl-CoA. (S)-Hydroxyhexanoyl-CoA <=> trans-Hex-2-enoyl-CoA + H2O (R04749, EC 4.2.1.17). Catalysed by enoyl-CoA hydratase: PpBr36_00875.
(23) (S)-Hydroxyhexanoyl-CoA <=> 3-Oxohexanoyl-CoA. Reaction R04748. No gene is listed for this step.
(24) 3-Oxohexanoyl-CoA <=> Butanoyl-CoA + Acetyl-CoA. Acetyl-CoA + Butanoyl-CoA <=> CoA + 3-Oxohexanoyl-CoA (R01177, EC 2.3.1.16, 2.3.1.9). Catalysed by acetyl-CoA C-acetyltransferase: PpBr36_05707; acetyl-CoA acyltransferase 1: PpBr36_03142, PpBr36_04068, PpBr36_10166.
(25) Butanoyl-CoA <=> Crotonoyl-CoA. Butanoyl-CoA + FAD <=> FADH2 + Crotonoyl-CoA (R01175, EC 1.3.8.7). Catalysed by acyl-CoA dehydrogenase: PpBr36_05570; short-chain 2-methylacyl-CoA dehydrogenase: PpBr36_04932.
(26) Crotonoyl-CoA <=> (S)-3-Hydroxybutanoyl-CoA. (S)-3-Hydroxybutanoyl-CoA <=> Crotonoyl-CoA + H2O (R03026, EC 4.2.1.17). Catalysed by enoyl-CoA hydratase: PpBr36_00875.
(27) (S)-3-Hydroxybutanoyl-CoA <=> Acetoacetyl-CoA. Reaction R01975. No gene is listed for this step.
(28) Acetoacetyl-CoA <=> Acetyl-CoA. Reaction R00238 (PpBr36_05707, PpBr36_03142, PpBr36_04068, PpBr36_10166), as in step 1 of module M00095.

Cholesterol biosynthesis, FPP => cholesterol (module M00101, partly present)
(1) trans,trans-Farnesyl diphosphate <=> Presqualene diphosphate. Reaction R00702 (PpBr36_07572), as in step 1 of module M00102.
(2) Presqualene diphosphate <=> Squalene. Reaction R02872 (PpBr36_07572), as in step 2 of module M00102.
(3) Squalene <=> (S)-2,3-Epoxysqualene. Reaction R02874 (PpBr36_02970), as in step 3 of module M00102.
(4) (S)-2,3-Epoxysqualene <=> Lanosterol. Reaction R03199 (PpBr36_07763), as in step 4 of module M00102.
(5) Lanosterol <=> 4,4-Dimethyl-5alpha-cholesta-8,14,24-trien-3beta-ol. Reaction R05640 (PpBr36_00220), as in step 5 of module M00102.
(6) 4,4-Dimethyl-5alpha-cholesta-8,14,24-trien-3beta-ol <=> 14-Demethyllanosterol. Reaction R05639 (PpBr36_10782), as in step 6 of module M00102.
(7) 14-Demethyllanosterol <=> 4alpha-Methylzymosterol-4-carboxylate. Reaction R07509 (PpBr36_02961), as in step 7 of module M00102.
(8) 4alpha-Methylzymosterol-4-carboxylate <=> 3-Keto-4-methylzymosterol. Reaction R07494 (PpBr36_00188, PpBr36_03310, PpBr36_10742), as in step 8 of module M00102.
(9) 3-Keto-4-methylzymosterol <=> 4alpha-Methylzymosterol. Reaction R07495 (PpBr36_00814), as in step 9 of module M00102.
(10) 4alpha-Methylzymosterol <=> 4alpha-Carboxy-5alpha-cholesta-8,24-dien-3beta-ol. Reaction R12403 (PpBr36_02961), as in step 10 of module M00102.
(11) 4alpha-Carboxy-5alpha-cholesta-8,24-dien-3beta-ol <=> Zymosterone. Reaction R12404 (PpBr36_00188, PpBr36_03310, PpBr36_10742), as in step 11 of module M00102.
(12) Zymosterone <=> Zymosterol. Reaction R12405 (PpBr36_00814), as in step 12 of module M00102.
(13) Zymosterol <=> 5alpha-Cholest-8-en-3beta-ol. Zymosterol + NADPH + H+ <=> 5alpha-Cholest-8-en-3beta-ol + NADP+ (R07498, EC 1.3.1.72). Catalysed by Delta24-sterol reductase: PpBr36_03320.
(14) 5alpha-Cholest-8-en-3beta-ol <=> Lathosterol. Lathosterol <=> 5alpha-Cholest-8-en-3beta-ol (R03353, EC 5.3.3.5). Catalysed by cholestenol Delta-isomerase: PpBr36_00283, PpBr36_00536.
(15) Lathosterol <=> 7-Dehydrocholesterol. Lathosterol + 2 Ferrocytochrome b5 + Oxygen + 2 H+ <=> 7-Dehydrocholesterol + 2 Ferricytochrome b5 + 2 H2O (R07215, EC 1.14.19.20). Catalysed by Delta7-sterol 5-desaturase: PpBr36_00503.
(16) 7-Dehydrocholesterol <=> Cholesterol. Cholesterol + NAD+ <=> 7-Dehydrocholesterol + NADH + H+ (R01451, EC 1.3.1.21). Catalysed by 7-dehydrocholesterol reductase: PpBr36_04241. Alternatively: Cholesterol + NADP+ <=> 7-Dehydrocholesterol + NADPH + H+ (R01456, EC 1.3.1.21). Catalysed by 7-dehydrocholesterol reductase: PpBr36_04241.

Citrate cycle (TCA cycle, Krebs cycle) (module M00009, partly present)
(1) Acetyl-CoA + Oxaloacetate <=> Citrate. Reaction R00351 (PpBr36_01843, PpBr36_09827), as in step 1 of module M00010.
(2) Citrate <=> Isocitrate. Reaction R01325 (PpBr36_06660), as in step 2 of module M00010. Then: Reaction R01900 (PpBr36_06660), as in step 2 of module M00010. Alternatively: Reaction R01324 (PpBr36_06660), as in step 2 of module M00010.
(3) Isocitrate <=> 2-Oxoglutarate. Reaction R01899 (PpBr36_01909), as in step 3 of module M00010. Then: Reaction R00268 (PpBr36_01909), as in step 3 of module M00010. Alternatively: Reaction R00267 (PpBr36_01909), as in step 3 of module M00010. Alternatively: Reaction R00709 (PpBr36_01230, PpBr36_10576), as in step 3 of module M00010.
(4) 2-Oxoglutarate + Enzyme N6-(lipoyl)lysine => [Dihydrolipoyllysine-residue succinyltransferase] S-succinyldihydrolipoyllysine. 2-Oxoglutarate + Thiamin diphosphate <=> 3-Carboxy-1-hydroxypropyl-ThPP + CO2 (R00621, EC 1.2.4.2). Catalysed by 2-oxoglutarate dehydrogenase E1 component: PpBr36_06275. Then: 3-Carboxy-1-hydroxypropyl-ThPP + Enzyme N6-(lipoyl)lysine <=> [Dihydrolipoyllysine-residue succinyltransferase] S-succinyldihydrolipoyllysine + Thiamin diphosphate (R03316, EC 1.2.4.2). Catalysed by 2-oxoglutarate dehydrogenase E1 component: PpBr36_06275. Alternatively: 2-Oxoglutarate + Enzyme N6-(lipoyl)lysine <=> [Dihydrolipoyllysine-residue succinyltransferase] S-succinyldihydrolipoyllysine + CO2 (R01700, EC 1.2.4.2). Catalysed by 2-oxoglutarate dehydrogenase E1 component: PpBr36_06275.
(5) [Dihydrolipoyllysine-residue succinyltransferase] S-succinyldihydrolipoyllysine => Succinyl-CoA + Enzyme N6-(dihydrolipoyl)lysine. Succinyl-CoA + Enzyme N6-(dihydrolipoyl)lysine <=> CoA + [Dihydrolipoyllysine-residue succinyltransferase] S-succinyldihydrolipoyllysine (R02570, EC 2.3.1.61). Catalysed by 2-oxoglutarate dehydrogenase E2 component (dihydrolipoamide succinyltransferase): PpBr36_06273.
(6) Enzyme N6-(dihydrolipoyl)lysine <=> Enzyme N6-(lipoyl)lysine. Reaction R07618. No gene is listed for this step.
(7) Succinyl-CoA <=> Succinate. GTP + Succinate + CoA <=> GDP + Orthophosphate + Succinyl-CoA (R00432, EC 6.2.1.4). Catalysed by succinyl-CoA synthetase alpha subunit: PpBr36_07931; succinyl-CoA synthetase beta subunit: PpBr36_07452. Alternatively: ITP + Succinate + CoA <=> IDP + Orthophosphate + Succinyl-CoA (R00727, EC 6.2.1.4). Catalysed by succinyl-CoA synthetase alpha subunit: PpBr36_07931; succinyl-CoA synthetase beta subunit: PpBr36_07452.
(8) Succinate <=> Fumarate. Quinone + Succinate <=> Hydroquinone + Fumarate (R02164, EC 1.3.5.1). Catalysed by succinate dehydrogenase (ubiquinone) flavoprotein subunit: PpBr36_08979; succinate dehydrogenase (ubiquinone) cytochrome b560 subunit: PpBr36_03242; succinate dehydrogenase (ubiquinone) membrane anchor subunit: PpBr36_08485.
(9) Fumarate <=> (S)-Malate. (S)-Malate <=> Fumarate + H2O (R01082, EC 4.2.1.2). Catalysed by fumarate hydratase, class II: PpBr36_09173.
(10) (S)-Malate <=> Oxaloacetate. Reaction R00342 (PpBr36_00506), as in step 6 of module M00012.

Reductive pentose phosphate cycle (Calvin cycle) (module M00165, partly present)
(1) CO2 + D-Ribulose 1,5-bisphosphate <=> 3-Phospho-D-glycerate. Reaction R00024. No gene is listed for this step.
(2) 3-Phospho-D-glycerate <=> 3-Phospho-D-glyceroyl phosphate. Reaction R01512 (PpBr36_03436), as in step 7 of module M00001.
(3) 3-Phospho-D-glyceroyl phosphate <=> D-Glyceraldehyde 3-phosphate. Reaction R01061 (PpBr36_08056), as in step 6 of module M00001.
(4) D-Glyceraldehyde 3-phosphate <=> Glycerone phosphate. Reaction R01015 (PpBr36_00584, PpBr36_09501), as in step 5 of module M00001.
(5) D-Glyceraldehyde 3-phosphate + Glycerone phosphate <=> D-Fructose 1,6-bisphosphate. Reaction R01068 (PpBr36_03877, PpBr36_08920, PpBr36_09503), as in step 4 of module M00001.
(6) D-Fructose 1,6-bisphosphate <=> D-Fructose 6-phosphate. Reaction R00762 (PpBr36_00574), as in step 8 of module M00003.
(7) D-Fructose 6-phosphate + D-Glyceraldehyde 3-phosphate <=> D-Erythrose 4-phosphate + D-Xylulose 5-phosphate. Reaction R01067 (PpBr36_07060), as in step 8 of module M00004.
(8) D-Erythrose 4-phosphate + Glycerone phosphate <=> Sedoheptulose 1,7-bisphosphate. Sedoheptulose 1,7-bisphosphate <=> Glycerone phosphate + D-Erythrose 4-phosphate (R01829, EC 4.1.2.13). Catalysed by fructose-bisphosphate aldolase, class II: PpBr36_03877, PpBr36_08920, PpBr36_09503.
(9) From the product of step 7: D-Erythrose 4-phosphate + D-Fructose 6-phosphate <=> Sedoheptulose 7-phosphate + D-Glyceraldehyde 3-phosphate. Reaction R08575 (PpBr36_09818, PpBr36_10291), as in step 7 of module M00004.
(10) From the product of step 8: Sedoheptulose 1,7-bisphosphate <=> Sedoheptulose 7-phosphate. Sedoheptulose 1,7-bisphosphate + H2O <=> Sedoheptulose 7-phosphate + Orthophosphate (R01845, EC 3.1.3.37). Catalysed by sedoheptulose-bisphosphatase: PpBr36_03723.
(11) Sedoheptulose 7-phosphate + D-Glyceraldehyde 3-phosphate <=> D-Ribose 5-phosphate + D-Xylulose 5-phosphate. Reaction R01641 (PpBr36_07060), as in step 6 of module M00004.
(12) D-Ribose 5-phosphate <=> D-Ribulose 5-phosphate. Reaction R01056 (PpBr36_04597, PpBr36_03875), as in step 5 of module M00004.
(13) From the product of step 11: D-Xylulose 5-phosphate <=> D-Ribulose 5-phosphate. Reaction R01529 (PpBr36_08634), as in step 4 of module M00004.
(14) D-Ribulose 5-phosphate <=> D-Ribulose 1,5-bisphosphate. Reaction R01523. No gene is listed for this step.

Tetrahydrofolate biosynthesis, GTP => THF (module M00126, partly present)
(1) GTP <=> Formamidopyrimidine nucleoside triphosphate. GTP + H2O <=> Formamidopyrimidine nucleoside triphosphate (R00428, EC 3.5.4.16). Catalysed by GTP cyclohydrolase IA: PpBr36_03201, PpBr36_03416.
(2) Formamidopyrimidine nucleoside triphosphate <=> 2,5-Diaminopyrimidine nucleoside triphosphate. Formamidopyrimidine nucleoside triphosphate + H2O <=> 2,5-Diaminopyrimidine nucleoside triphosphate + Formate (R05046, EC 3.5.4.16). Catalysed by GTP cyclohydrolase IA: PpBr36_03201, PpBr36_03416.
(3) 2,5-Diaminopyrimidine nucleoside triphosphate <=> 2,5-Diamino-6-(5'-triphosphoryl-3',4'-trihydroxy-2'-oxopentyl)-amino-4-oxopyrimidine (R05048, EC 3.5.4.16). Catalysed by GTP cyclohydrolase IA: PpBr36_03201, PpBr36_03416.
(4) 2,5-Diamino-6-(5'-triphosphoryl-3',4'-trihydroxy-2'-oxopentyl)-amino-4-oxopyrimidine <=> 7,8-Dihydroneopterin 3'-triphosphate. 7,8-Dihydroneopterin 3'-triphosphate + H2O <=> 2,5-Diamino-6-(5'-triphosphoryl-3',4'-trihydroxy-2'-oxopentyl)-amino-4-oxopyrimidine (R04639, EC 3.5.4.16). Catalysed by GTP cyclohydrolase IA: PpBr36_03201, PpBr36_03416.
(5) 7,8-Dihydroneopterin 3'-triphosphate <=> Dihydroneopterin phosphate. Reaction R04638. No gene is listed for this step.
(6) Dihydroneopterin phosphate <=> 7,8-Dihydroneopterin. Reaction R04621. No gene is listed for this step.
- Alternative to steps 5-6: 7,8-Dihydroneopterin 3'-triphosphate <=> 7,8-Dihydroneopterin. 7,8-Dihydroneopterin 3'-triphosphate + 3 H2O <=> 7,8-Dihydroneopterin + 3 Orthophosphate (R04620, EC 3.1.3.1). Catalysed by alkaline phosphatase: PpBr36_03680, PpBr36_03776; alkaline phosphatase D: PpBr36_02381, PpBr36_08878, PpBr36_09618.
(7) 7,8-Dihydroneopterin <=> 6-(Hydroxymethyl)-7,8-dihydropterin. Reaction R03504. No gene is listed for this step.
(8) 6-(Hydroxymethyl)-7,8-dihydropterin <=> 6-Hydroxymethyl-7,8-dihydropterin diphosphate. ATP + 6-(Hydroxymethyl)-7,8-dihydropterin <=> AMP + 6-Hydroxymethyl-7,8-dihydropterin diphosphate (R03503, EC 2.7.6.3). Catalysed by 2-amino-4-hydroxy-6-hydroxymethyldihydropteridine diphosphokinase / dihydropteroate synthase: PpBr36_00988.
(9) From the product of step 7: 6-(Hydroxymethyl)-7,8-dihydropterin <=> Dihydropteroate. 6-(Hydroxymethyl)-7,8-dihydropterin + 4-Aminobenzoate <=> Dihydropteroate + H2O (R03066, EC 2.5.1.15). Catalysed by 2-amino-4-hydroxy-6-hydroxymethyldihydropteridine diphosphokinase / dihydropteroate synthase: PpBr36_00988.
(10) From the product of step 8: 6-Hydroxymethyl-7,8-dihydropterin diphosphate <=> Dihydropteroate. 6-Hydroxymethyl-7,8-dihydropterin diphosphate + 4-Aminobenzoate <=> Diphosphate + Dihydropteroate (R03067, EC 2.5.1.15). Catalysed by 2-amino-4-hydroxy-6-hydroxymethyldihydropteridine diphosphokinase / dihydropteroate synthase: PpBr36_00988.
(11) Dihydropteroate <=> Dihydrofolate. ATP + Dihydropteroate + L-Glutamate <=> ADP + Orthophosphate + Dihydrofolate (R02237, EC 6.3.2.12, 6.3.2.17). Catalysed by folylpolyglutamate synthase: PpBr36_00697, PpBr36_00699, PpBr36_00910, PpBr36_11256; dihydrofolate synthase: PpBr36_02829.
(12) Dihydrofolate <=> Tetrahydrofolate. Tetrahydrofolate + NAD+ <=> Dihydrofolate + NADH + H+ (R00936, EC 1.5.1.3). Catalysed by dihydrofolate reductase: PpBr36_00487. Alternatively: Tetrahydrofolate + NADP+ <=> Dihydrofolate + NADPH + H+ (R00939, EC 1.5.1.3). Catalysed by dihydrofolate reductase: PpBr36_00487.

De novo purine biosynthesis, PRPP + glutamine => IMP (module M00048, partly present)
(1) 5-Phospho-alpha-D-ribose 1-diphosphate + L-Glutamine <=> 5-Phosphoribosylamine. 5-Phosphoribosylamine + Diphosphate + L-Glutamate <=> L-Glutamine + 5-Phospho-alpha-D-ribose 1-diphosphate + H2O (R01072, EC 2.4.2.14). Catalysed by amidophosphoribosyltransferase: PpBr36_00306.
(2) 5-Phosphoribosylamine <=> 5'-Phosphoribosylglycinamide. ATP + 5-Phosphoribosylamine + Glycine <=> ADP + Orthophosphate + 5'-Phosphoribosylglycinamide (R04144, EC 6.3.4.13). Catalysed by phosphoribosylamine--glycine ligase / phosphoribosylformylglycinamidine cyclo-ligase: PpBr36_00440.
(3) 5'-Phosphoribosylglycinamide <=> 5'-Phosphoribosyl-N-formylglycinamide. 10-Formyltetrahydrofolate + 5'-Phosphoribosylglycinamide <=> Tetrahydrofolate + 5'-Phosphoribosyl-N-formylglycinamide (R04325, EC 2.1.2.2). Catalysed by phosphoribosylglycinamide formyltransferase: PpBr36_05325.
(4) 5'-Phosphoribosyl-N-formylglycinamide <=> 2-(Formamido)-N1-(5'-phosphoribosyl)acetamidine. ATP + 5'-Phosphoribosyl-N-formylglycinamide + L-Glutamine + H2O <=> ADP + Orthophosphate + 2-(Formamido)-N1-(5'-phosphoribosyl)acetamidine + L-Glutamate (R04463, EC 6.3.5.3). Catalysed by phosphoribosylformylglycinamidine synthase: PpBr36_08545.
(5) 2-(Formamido)-N1-(5'-phosphoribosyl)acetamidine <=> Aminoimidazole ribotide. ATP + 2-(Formamido)-N1-(5'-phosphoribosyl)acetamidine <=> ADP + Orthophosphate + Aminoimidazole ribotide (R04208, EC 6.3.3.1). Catalysed by phosphoribosylamine--glycine ligase / phosphoribosylformylglycinamidine cyclo-ligase: PpBr36_00440.
(6) Aminoimidazole ribotide <=> 5-Carboxyamino-1-(5-phospho-D-ribosyl)imidazole. Reaction R07404. No gene is listed for this step.
(7) 5-Carboxyamino-1-(5-phospho-D-ribosyl)imidazole <=> 1-(5-Phospho-D-ribosyl)-5-amino-4-imidazolecarboxylate. Reaction R07405. No gene is listed for this step.
- Alternative to steps 6-7: Aminoimidazole ribotide <=> 1-(5-Phospho-D-ribosyl)-5-amino-4-imidazolecarboxylate. 1-(5-Phospho-D-ribosyl)-5-amino-4-imidazolecarboxylate <=> Aminoimidazole ribotide + CO2 (R04209, EC 4.1.1.21). Catalysed by phosphoribosylaminoimidazole carboxylase: PpBr36_00763.
(8) 1-(5-Phospho-D-ribosyl)-5-amino-4-imidazolecarboxylate <=> 1-(5'-Phosphoribosyl)-5-amino-4-(N-succinocarboxamide)-imidazole. Reaction R04591. No gene is listed for this step.
(9) 1-(5'-Phosphoribosyl)-5-amino-4-(N-succinocarboxamide)-imidazole <=> 1-(5'-Phosphoribosyl)-5-amino-4-imidazolecarboxamide. 1-(5'-Phosphoribosyl)-5-amino-4-(N-succinocarboxamide)-imidazole <=> Fumarate + 1-(5'-Phosphoribosyl)-5-amino-4-imidazolecarboxamide (R04559, EC 4.3.2.2). Catalysed by adenylosuccinate lyase: PpBr36_05677.
(10) 1-(5'-Phosphoribosyl)-5-amino-4-imidazolecarboxamide <=> 1-(5'-Phosphoribosyl)-5-formamido-4-imidazolecarboxamide. 10-Formyltetrahydrofolate + 1-(5'-Phosphoribosyl)-5-amino-4-imidazolecarboxamide <=> Tetrahydrofolate + 1-(5'-Phosphoribosyl)-5-formamido-4-imidazolecarboxamide (R04560, EC 2.1.2.3). Catalysed by phosphoribosylaminoimidazolecarboxamide formyltransferase / IMP cyclohydrolase: PpBr36_00223.
(11) 1-(5'-Phosphoribosyl)-5-formamido-4-imidazolecarboxamide <=> IMP. IMP + H2O <=> 1-(5'-Phosphoribosyl)-5-formamido-4-imidazolecarboxamide (R01127, EC 3.5.4.10). Catalysed by phosphoribosylaminoimidazolecarboxamide formyltransferase / IMP cyclohydrolase: PpBr36_00223.
